A KEGG organism pathway
Organism: Brachyspira hyodysenteriae B204 (Prokaryotes > Bacteria > Spirochaetota > Brachyspira)
The steps and any description are KEGG's general ones. This genome's genes are matched to them by orthology.
Only part of this genome's gene assignments is listed here.

## Interactions and regulation (reference wiring, genes placed by orthology)
  L-Aspartate activates B204_001096 [tar]/B204_001606 [tar].

## Genes
  fliG (B204_000492): flagellar motor switch protein FliG [K02410]
  fliM (B204_001195): flagellar motor switch protein FliM [K02416]
  B204_000835: methyl-accepting chemotaxis protein [K03406]
  B204_001372: methyl-accepting chemotaxis protein [K03406]
  B204_001509: methyl-accepting chemotaxis protein [K03406]
  B204_001096: methyl-accepting chemotaxis protein [K05875]
  B204_001606: methyl-accepting chemotaxis protein [K05875]

This pathway is Bacterial chemotaxis - Brachyspira hyodysenteriae B204.
KEGG pathway bhyb02030
Class: Cellular Processes > Cell motility
